One subsystem of EMBL GEMs Sphingomonas phyllosphaerae 5 2, a genome-scale metabolic model of Sphingomonas phyllosphaerae 5 2: 4 reactions and 2 genes.
The model file names no subsystems; reactions are grouped by the subsystem or pathway that their identifiers have in BiGG, VMH, KEGG or MetaCyc, so a group may be only a fragment of its pathway.

1. Inositol catabolic reactions  lumped
   ATP + 2-Inosose => ADP + Dihydroxyacetone phosphate + 2 H+ + Malonate semialdehyde  (cytosol)

2. Alpha N arabinofuranosidase
   3 H2O + Alpha L Arabinan => 3 L-Arabinose  (extracellular space)
   Genes: WP_022684915.1

3. Methyl cis aconitase
   2-Methylcitrate <=> Methylisocitrate  (cytosol)

4. Maltodextrin glucosidase  dextrin
   2 H2O + Dextrin => 2 D-Glucose  (cytosol)
   Genes: WP_022687743.1

Subsystem: Carbohydrates and related molecules